One subsystem of 1262895.0 (lanl/friendlyNets), a genome-scale metabolic model of Eubacterium sp. CAG:86: 8 reactions and 7 genes.
The model file names no subsystems; reactions are grouped by the subsystem or pathway that their identifiers have in BiGG, VMH, KEGG or MetaCyc, so a group may be only a fragment of its pathway.

1. UDP-N-acetylmuramate:NADP+ oxidoreductase, EC 1.1.1.158, 1.3.1.98
   NADP + UDP-MurNAc <=> UDP-N-acetylglucosamine enolpyruvate + NADPH + H+  (cytosol)
   Genes: CCX84312.1

2. Acetyl-CoA:D-glucosamine-1-phosphate N-acetyltransferase, EC 2.3.1.157
   D-Glucosamine1-phosphate + Acetyl-CoA => N-Acetyl-D-glucosamine1-phosphate + CoA + H+  (cytosol)
   Genes: CCX81230.1

3. UTP:N-acetyl-alpha-D-glucosamine-1-phosphate uridylyltransferase, EC 2.7.7.23
   UTP + N-Acetyl-D-glucosamine1-phosphate => PPi + UDP-N-acetylglucosamine  (cytosol)
   Genes: CCX81230.1

4. UDP-N-acetyl-D-glucosamine 2-epimerase, EC 3.2.1.183, 5.1.3.14
   H2O + UDP-N-acetylglucosamine => N-Acetyl-D-mannosamine + UDP  (cytosol)
   Genes: CCX84889.1

5. UDP-N-acetyl-D-glucosamine 2-epimerase, EC 5.1.3.14
   UDP-N-acetylglucosamine <=> UDP-N-acetyl-D-mannosamine  (cytosol)
   Genes: CCX84889.1

6. Phosphoenolpyruvate:UDP-N-acetyl-D-glucosamine 1-carboxyvinyl-transferase, EC 2.5.1.7
   UDP-N-acetylglucosamine + Phosphoenolpyruvate => Phosphate + UDP-N-acetylglucosamine enolpyruvate  (cytosol)
   Genes: CCX81785.1 or CCX85062.1

7. UDP-N-acetyl-D-glucosamine 4-epimerase, EC 5.1.3.2, 5.1.3.7
   UDP-N-acetylglucosamine => UDP-N-acetyl-D-galactosamine  (cytosol)

8. D-Glucosamine 1-phosphate 1,6-phosphomutase, EC 5.4.2.10
   D-Glucosamine1-phosphate <=> D-Glucosamine phosphate  (cytosol)
   Genes: CCX81104.1 or CCX82760.1

Genes: CCX84889.1, CCX84312.1, CCX81785.1, CCX85062.1, CCX81230.1, CCX81104.1, CCX82760.1

Subsystem: Amino sugar and nucleotide sugar metabolism